Cardiolipin Biosynthesis CL(i-13:0/a-17:0/i-19:0/i-16:0) (SMP0056154, PW057072)

Organism: Homo sapiens
Category: Disease

Summary:
Cardiolipin (CL) is an important component of the inner mitochondrial membrane where it constitutes about 20% of the total lipid composition. It is essential for the optimal function of numerous enzymes that are involved in mitochondrial energy metabolism. (Wikipedia) Cardiolipin biosynthesis occurs mainly in the mitochondria, but there also exists an alternative synthesis route for CDP-diacylglycerol that takes place in the endoplasmic reticulum. This second route may supplement this pathway. All membrane-localized enzymes are coloured dark green in the image. First, dihydroxyacetone phosphate (or glycerone phosphate) from glycolysis is used by the cytosolic enzyme glycerol-3-phosphate dehydrogenase [NAD(+)] to synthesize sn-glycerol 3-phosphate. Second, the mitochondrial outer membrane enzyme glycerol-3-phosphate acyltransferase esterifies an acyl-group to the sn-1 position of sn-glycerol 3-phosphate to form 1-acyl-sn-glycerol 3-phosphate (lysophosphatidic acid or LPA). Third, the enzyme 1-acyl-sn-glycerol-3-phosphate acyltransferase converts LPA into phosphatidic acid (PA or 1,2-diacyl-sn-glycerol 3-phosphate) by esterifying an acyl-group to the sn-2 position of the glycerol backbone. PA is then transferred to the inner mitochondrial membrane to continue cardiolipin synthesis. Fourth, magnesium-dependent phosphatidate cytidylyltransferase catalyzes the conversion of PA into CDP-diacylglycerol. Fifth, CDP-diacylglycerol--glycerol-3-phosphate 3-phosphatidyltransferase synthesizes phosphatidylglycerophosphate (PGP). Sixth, phosphatidylglycerophosphatase and protein-tyrosine phosphatase dephosphorylates PGP to form phosphatidylglycerol (PG). Last, cardiolipin synthase catalyzes the synthesis of cardiolipin by transferring a phosphatidyl group from a second CDP-diacylglycerol to PG. It requires a divalent metal cation cofactor. Newly synthesized cardiolipins undergo remodeling, a process carried out by the enzyme tafazzin. A mutated tafazzin gene disrupts this post-synthetic remodeling and causes Barth syndrome (BTHS), an X-linked human disease (PMID: 16973164). BTHS patients seem to lack acyl specificity and consequently, many potential cardiolipin species can exist (PMID: 16226238).

Reactions and transport:
1. NADH + Dihydroxyacetone phosphate + Hydrogen Ion => NAD + Glycerol 3-phosphate; enzyme: Glycerol-3-phosphate dehydrogenase [NAD(+)], cytoplasmic (GPD1)
2. Isotridecanoyl-CoA + Glycerol 3-phosphate => Coenzyme A + LPA(i-13:0/0:0); enzyme: Glycerol-3-phosphate acyltransferase 1, mitochondrial (GPAM)
3. Anteisoheptadecanoyl-CoA + LPA(i-13:0/0:0) => Coenzyme A + PA(i-13:0/a-17:0); enzyme: 1-acyl-sn-glycerol-3-phosphate acyltransferase epsilon (AGPAT5)
4. Cytidine triphosphate + PA(i-13:0/a-17:0) => CDP-DG(i-13:0/a-17:0) + Pyrophosphate; enzyme: Phosphatidate cytidylyltransferase 2 (CDS2); EC 2.7.7.41
5. CDP-DG(i-13:0/a-17:0) + Glycerol 3-phosphate => Cytidine monophosphate + PGP(i-13:0/a-17:0); enzyme: CDP-diacylglycerol--glycerol-3-phosphate 3-phosphatidyltransferase, mitochondrial (PGS1); EC 2.7.8.5
6. Water + PGP(i-13:0/a-17:0) => PG(i-13:0/a-17:0) + Phosphate; enzyme: Phosphatidylglycerophosphatase and protein-tyrosine phosphatase 1 (PTPMT1)
7. CDP-DG(i-19:0/i-16:0) + PG(i-13:0/a-17:0) => Cytidine monophosphate + CL(i-13:0/a-17:0/i-19:0/i-16:0); enzyme: Cardiolipin synthase (CRLS1)

Linked pathways:
Glycolysis via Dihydroxyacetone phosphate

Proteins:
Phosphatidate cytidylyltransferase 2 (CDS2, O95674); Cardiolipin synthase (CRLS1, Q9UJA2); CDP-diacylglycerol--glycerol-3-phosphate 3-phosphatidyltransferase, mitochondrial (PGS1, Q32NB8); Glycerol-3-phosphate acyltransferase 1, mitochondrial (GPAM, Q9HCL2); Glycerol-3-phosphate dehydrogenase [NAD(+)], cytoplasmic (GPD1, P21695); Phosphatidylglycerophosphatase and protein-tyrosine phosphatase 1 (PTPMT1, Q8WUK0); 1-acyl-sn-glycerol-3-phosphate acyltransferase epsilon (AGPAT5, Q9NUQ2)

Metabolites:
Anteisoheptadecanoyl-CoA; CDP-DG(i-13:0/a-17:0); CDP-DG(i-19:0/i-16:0); CL(i-13:0/a-17:0/i-19:0/i-16:0); Coenzyme A; Cytidine monophosphate; Cytidine triphosphate; Dihydroxyacetone phosphate; Glycerol 3-phosphate; Hydrogen Ion; Isotridecanoyl-CoA; LPA(i-13:0/0:0); NAD; NADH; PA(i-13:0/a-17:0); PG(i-13:0/a-17:0); PGP(i-13:0/a-17:0); Phosphate; Pyrophosphate; Water

References:
PMID 16678169, PMID 21173190, PMID 22409430, PMID 18238778, PMID 16460752, PMID 24549054, PMID 7772607, PMID 14702039, PMID 17974005